One subsystem of Model Exported from COBRA Toolbox (emilpaulitz/PCM), a genome-scale metabolic model of Arabidopsis thaliana: 3 reactions and 4 genes.

reaction | equation | compartment | EC | gene rule | PMID
L-Isoleucine:2-oxoglutarate aminotransferase | alpha-Ketoglutarate, 2-Oxoglutarate + H+, proton + L-Isoleucine <=> Glutamate + (S)-3-Methyl-2-oxopentanoic acid | chloroplast | 2.6.1.42 | Lj2g3v1983990.1 | -
(R)-2,3-Dihydroxy-3-methylpentanoate hydro-lyase | (R)-2,3-Dihydroxy-3-methylpentanoate => H2O, water + (S)-3-Methyl-2-oxopentanoic acid | chloroplast | 4.2.1.9 | Lj6g3v1880240.1 | -
pyruvate:2-oxobutanoate acetaldehydetransferase (decarboxylating) | Pyruvate + 2 H+, proton + 2-Oxobutanoate => CO2, carbon dioxide + (S)-2-Aceto-2-hydroxybutanoate | chloroplast | 2.2.1.6 | Lj1g3v1513620.1 or Lj6g3v2043240.1 | -

Subsystem: MetaCyc:L-isoleucine biosynthesis I (from threonine)